Pyruvate metabolism in an organism or community that the file does not name
Subsystem of SAG_AB141P03_SEED_model (celawson87/reverseEcology), a genome-scale metabolic model of an organism or community that the file does not name. It holds 5 reactions and 5 genes.
The model file names no subsystems; reactions are grouped by the subsystem or pathway that their identifiers have in BiGG, VMH, KEGG or MetaCyc, so a group may be only a fragment of its pathway.

1. (S)-lactaldehyde:NAD+ oxidoreductase (rxn01053_c0), EC 1.2.1.21
   L-Lactaldehyde + H2O + NAD <=> 2 H+ + L-Lactate + NADH  (cytosol_0)
   Genes: kb|g.236179.CDS.279

2. S-(2-Hydroxyacyl)glutathione hydrolase (rxn01274_c0), EC 3.1.2.6
   H2O + (R)-S-Lactoylglutathione => H+ + GSH + D-Lactate  (cytosol_0)
   Genes: kb|g.236179.CDS.537

3. (S)-Malate:NADP+ oxidoreductase(oxaloacetate-decarboxylating) (rxn00161_c0), EC 4.1.1.3
   L-Malate + NADP => Pyruvate + CO2 + NADPH  (cytosol_0)
   Genes: kb|g.236179.CDS.284

4. ATP:pyruvate,orthophosphate phosphotransferase (rxn00151_c0), EC 2.7.9.1
   H+ + ATP + Pyruvate + Phosphate <=> AMP + PPi + Phosphoenolpyruvate  (cytosol_0)
   Genes: kb|g.236179.CDS.60

5. Orthophosphate:oxaloacetate carboxyl-lyase (phosphorylating) (rxn00251_c0), EC 4.1.1.31
   2 H+ + Oxaloacetate + Phosphate <=> H2O + CO2 + Phosphoenolpyruvate  (cytosol_0)
   Genes: kb|g.236179.CDS.61